Exchange and demand reactions in Clostridioides difficile CD196
Subsystem of 645462.3 (emmamglass/PATHGENN), a genome-scale metabolic model of Clostridioides difficile CD196. It holds 42 reactions.

Boundary reactions, cytosol, both ways: Nitrite; Sulfite.
Boundary reactions, extracellular, both ways: Cl-; Na+; Nicotinamide; Thyminose; Ca2+; PAN; L-Leucine; L-Arginine; Folate; Pyridoxol; Co2+; L-Histidine; Cytosine; BIOT; L-Lysine; L-Methionine; Riboflavin; K+; L-Tryptophan; Mg; L-Tyrosine; Phosphate; L-Glutamate; Mn2+; L-Proline; L-Isoleucine; Fe2+; L-Cysteine; HYXN; L-Valine; L-Alanine; L-Asparagine; L-Aspartate; L-Glutamine; Glycine; L-Phenylalanine; L-Serine; L-Threonine; D-Glucose.
Boundary reactions, cytosol, leaves the system: Biomass.